1749074.0 (lanl/friendlyNets): Ubiquinone and other terpenoid-quinone biosynthesis
Organism: Mycoplasma sp. (ex Biomphalaria glabrata)
9 reactions.
The model file names no subsystems; reactions are grouped by the subsystem or pathway that their identifiers have in BiGG, VMH, KEGG or MetaCyc, so a group may be only a fragment of its pathway.

1. all-trans-octaprenyl-diphosphate:4-hydroxybenzoate 3-octaprenyltransferase, EC 2.5.1.-, 2.5.1.39
   4-Hydroxybenzoate + Farnesylfarnesylgeraniol → 3-Octaprenyl-4-hydroxybenzoate + PPi + H+  (cytosol)

2. Chorismate hydroxymutase, EC 5.4.4.2, 5.4.99.6
   Chorismate → Isochorismate  (cytosol)

3. 2-succinyl-5-enolpyruvyl-6-hydroxy-3-cyclohexene-1-carboxylate synthase, EC 2.2.1.9
   Isochorismate + 2-Oxoglutarate + H+ → CO2 + 2-Succinyl-5-enolpyruvyl-6-hydroxy-3-cyclohexene-1-carboxylate  (cytosol)

4. 2-succinyl-6-hydroxy-2,4-cyclohexadiene-1-carboxylate synthase, EC 4.2.99.20
   2-Succinyl-5-enolpyruvyl-6-hydroxy-3-cyclohexene-1-carboxylate → SHCHC + Pyruvate  (cytosol)

5. (1R,6R)-6-hydroxy-2-succinylcyclohexa-2,4-diene-1-carboxylate hydrolyase (2-succinylbenzoate-forming), EC 4.2.1.113
   SHCHC → H2O + Succinylbenzoate  (cytosol)

6. O-Succinylbenzoate:CoA ligase (AMP-forming), EC 6.2.1.26
   Succinylbenzoate + ATP + CoA → PPi + AMP + H+ + Succinylbenzoyl-CoA  (cytosol)

7. rxn03396, EC 1.14.13.-
   2-Octaprenyl-6-methoxyphenol + NADPH + O2 → H2O + NADP + H+ + 2-Octaprenyl-6-methoxy-1,4-benzoquinone  (cytosol)

8. rxn03397_c0, EC 2.1.1.201
   2-Octaprenyl-6-methoxy-1,4-benzoquinone + S-Adenosyl-L-methionine → 2-Octaprenyl-3-methyl-6-methoxy-1,4-benzoquinone + S-Adenosyl-homocysteine + H+  (cytosol)

9. 2-Octaprenyl-3-methyl-6-methoxy-1,4-benzoquinone ,NADPH2:oxygen oxidoreductase, EC 1.14.13.-
   NADPH + O2 + H+ + 2-Octaprenyl-3-methyl-6-methoxy-1,4-benzoquinone → 2-Octaprenyl-3-methyl-5-hydroxy-6-methoxy-1,4-benzoquinone + H2O + NADP  (cytosol)